A KEGG organism pathway
Organism: Bacillus thuringiensis Bt407 (Prokaryotes > Bacteria > Bacilli > Bacillus)
Derived from the reference map by orthology, which does not show that the pathway is active here.

## Reactions
  UDP-glucose <=> UDP-glucuronate. UDP-glucose + H2O + 2 NAD+ <=> UDP-glucuronate + 2 NADH + 2 H+ (R00286, EC 1.1.1.22). Catalysed by UDPglucose 6-dehydrogenase: ywqF (BTB_c53910).
  D-Glucose 1-phosphate => UDP-glucose. UTP + D-Glucose 1-phosphate <=> Diphosphate + UDP-glucose (R00289, EC 2.7.7.9). Catalysed by UTP--glucose-1-phosphate uridylyltransferase: gtaB1 (BTB_c50820), gtaB2 (BTB_c54760).
  D-Ribulose 5-phosphate <=> D-Xylulose 5-phosphate (R01529, EC 5.1.3.1). Catalysed by ribulose-phosphate 3-epimerase: rpe (BTB_c39860).
  D-Ribulose 1-phosphate <=> Glycerone phosphate + Glycolaldehyde (R12696, EC 4.1.2.17). Catalysed by L-fuculose-phosphate aldolase: fucA (BTB_c03980).

This pathway is Pentose and glucuronate interconversions - Bacillus thuringiensis Bt407.
KEGG pathway btg00040
Class: Metabolism > Carbohydrate metabolism
